Phosphotransferase system (PTS) - Enterococcus faecium T110
KEGG pathway eft02060
Organism: Enterococcus faecium T110 (Prokaryotes > Bacteria > Bacilli > Enterococcus)
Projected from a reference pathway through KEGG orthologs, so not all of it need apply to this organism.
Class: Environmental Information Processing > Membrane transport

The phosphoenolpyruvate (PEP)-dependent phosphotransferase system (PTS) is a major mechanism used by bacteria for uptake of carbohydrates, particularly hexoses, hexitols, and disaccharides, where the source of energy is from PEP. The PTS consists of two general components, enzyme I (EI) and histidine phosphocarrier protein (HPr), and of membrane-bound sugar specific permeases (enzymes II). Each enzyme II (EII) complex consists of one or two hydrophobic integral membrane domains (domains C and D) and two hydrophilic domains (domains A and B). EII complexes may exist as distinct proteins or as a single multidomain protein. The PTS catalyzes the uptake of carbohydrates and their conversion into their respective phosphoesters during transport. There are four successive phosphoryl transfers in the PTS. Initial autophosphorylation of EI, using PEP as a substrate, is followed by transfer of the phosphoryl group from EI to HPr. EIIA catalyzes the self-phosphoryl transfer from HPr after which the phosphoryl group is transferred to histidine or cysteine residues of EIIB. The sugar is transported through the membrane-bound EIIC and is phosphorylated by the appropriate sugar-specific EIIB.

Interactions and regulation (reference wiring, genes placed by orthology):
  M395_06470 [ptsI] activates M395_06465 [ptsH] by phosphorylation.
  M395_06465 [ptsH] activates M395_12570 [nagE], M395_06830 [malX], M395_03160 [scrA]/M395_04860 [scrA], M395_04205 [bglF]/M395_02105 [bglF], M395_00750 [treB], the complex of M395_00165 [lacE]/M395_00605 [lacE] + M395_00160 [lacF]/M395_00600 [lacF], the complex of celD group (celD, M395_04950 [celB], M395_09330 [celB], M395_03030 [celB], M395_02940 [celB], M395_01470 [celB], M395_01490 [celB], M395_06800 [celB], M395_11060 [celB], M395_11080 [celB]) + celB group (celB, M395_03980 [celA], M395_09340 [celA], M395_01480 [celA]) + celC/M395_09335 [celC]/M395_01485 [celC], M395_10850 [cmtB] group (M395_10850 [cmtB], M395_10870 [cmtB], M395_10855 [mtlA], M395_10880 [mtlA]), the complex of M395_04445 [manZ]/M395_11260 [manZ]/M395_09535 [manZ] + M395_11265 [manY] group (M395_11265 [manY], M395_08275 [manY], M395_04440 [manY], M395_09540 [manY], M395_01090 [manY]) + M395_08965 [manXa] group (M395_08965 [manXa], M395_04450 [manXa], M395_01080 [manXa], M395_09550 [manX], M395_09545 [manX], M395_11270 [manX], M395_08975 [manX]), M395_10930 [srlB], the complex of M395_08395 [ulaA] group (M395_08395 [ulaA], M395_01435 [ulaA], M395_06855 [ulaA], M395_01660 [ulaA]) + M395_06850 [ulaC] + M395_08400 [ulaB] group (M395_08400 [ulaB], M395_01430 [ulaB], M395_06860 [ulaB], M395_01655 [ulaB]), the complex of M395_08980 [dgaD] + M395_08985 [dgaC] and the complex of M395_08280 [gfrD]/M395_10525 [gfrD] + M395_10530 [gfrC] + M395_10535 [gfrB]/M395_08270 [gfrB] + M395_08265 [gfrA]/M395_10540 [gfrA] by phosphorylation.
  The complex of M395_04445 [manZ]/M395_11260 [manZ]/M395_09535 [manZ] + M395_11265 [manY] group + M395_08965 [manXa] group is linked to D-Mannose 6-phosphate (relation type not given).
  M395_12570 [nagE] is linked to N-Acetyl-D-glucosamine 6-phosphate (relation type not given).
  M395_06830 [malX] is linked to Maltose 6'-phosphate/D-Glucose 6-phosphate (relation type not given).
  The complex of M395_08280 [gfrD]/M395_10525 [gfrD] + M395_10530 [gfrC] + M395_10535 [gfrB]/M395_08270 [gfrB] + M395_08265 [gfrA]/M395_10540 [gfrA] is linked to Fructoselysine 6-phosphate/Glucoselysine-6-phosphate (relation type not given).
  M395_04205 [bglF]/M395_02105 [bglF] is linked to Arbutin 6-phosphate/Salicin 6-phosphate (relation type not given).
  M395_03160 [scrA]/M395_04860 [scrA] is linked to Sucrose 6-phosphate (relation type not given).
  M395_00750 [treB] is linked to alpha,alpha'-Trehalose 6-phosphate (relation type not given).
  The complex of M395_08980 [dgaD] + M395_08985 [dgaC] is linked to D-Glucosaminate-6-phosphate (relation type not given).
  M395_10930 [srlB] is linked to Sorbitol 6-phosphate (relation type not given).
  M395_10850 [cmtB] group is linked to D-Mannitol 1-phosphate (relation type not given).
  The complex of M395_00165 [lacE]/M395_00605 [lacE] + M395_00160 [lacF]/M395_00600 [lacF] is linked to Lactose 6'-phosphate (relation type not given).
  The complex of M395_08395 [ulaA] group + M395_06850 [ulaC] + M395_08400 [ulaB] group is linked to L-Ascorbate 6-phosphate (relation type not given).
  The complex of celD group + celB group + celC/M395_09335 [celC]/M395_01485 [celC] is linked to N,N'-Diacetylchitobiose 6'-phosphate/6-Phospho-beta-D-glucosyl-(1,4)-D-glucose (relation type not given).
  M395_06465 [ptsH] activates M395_11280 [fruA] group (M395_11280 [fruA], M395_04395 [fruA], M395_12745 [fruA], M395_05910 [fruA], M395_10080 [fruA], M395_12750 [fruAb], M395_11285 [fruAb], M395_11295 [fruAb], M395_12755 [fruB], M395_04400 [fruB], M395_10085 [fruB], M395_11290 [fruB]) by phosphorylation.
  D-Mannose is linked to the complex of M395_04445 [manZ]/M395_11260 [manZ]/M395_09535 [manZ] + M395_11265 [manY] group + M395_08965 [manXa] group (relation type not given).
  M395_05905 [fruK] is linked to beta-D-Fructose 1,6-bisphosphate (relation type not given).
  N-Acetyl-D-glucosamine is linked to M395_12570 [nagE] (relation type not given).
  Maltose/D-Glucose is linked to M395_06830 [malX] (relation type not given).
  Fructoselysine/Glucoselysine is linked to the complex of M395_08280 [gfrD]/M395_10525 [gfrD] + M395_10530 [gfrC] + M395_10535 [gfrB]/M395_08270 [gfrB] + M395_08265 [gfrA]/M395_10540 [gfrA] (relation type not given).
  Sucrose is linked to M395_03160 [scrA]/M395_04860 [scrA] (relation type not given).
  Arbutin/Salicin is linked to M395_04205 [bglF]/M395_02105 [bglF] (relation type not given).
  Nitrogen is linked to M395_11300 [ptsN] (relation type not given).
  alpha,alpha-Trehalose is linked to M395_00750 [treB] (relation type not given).
  D-Sorbitol is linked to M395_10930 [srlB] (relation type not given).
  2-Amino-2-deoxy-D-gluconate is linked to the complex of M395_08980 [dgaD] + M395_08985 [dgaC] (relation type not given).
  Lactose is linked to the complex of M395_00165 [lacE]/M395_00605 [lacE] + M395_00160 [lacF]/M395_00600 [lacF] (relation type not given).
  Mannitol is linked to M395_10850 [cmtB] group (relation type not given).
  Ascorbate is linked to the complex of M395_08395 [ulaA] group + M395_06850 [ulaC] + M395_08400 [ulaB] group (relation type not given).
  Cellobiose/Chitobiose is linked to the complex of celD group + celB group + celC/M395_09335 [celC]/M395_01485 [celC] (relation type not given).

Genes:
  M395_06470: phosphoenolpyruvate-protein phosphotransferase [K08483; EC 2.7.3.9]
  M395_06465: phosphocarrier protein HPr [K02784]
  M395_12570: PTS N-acetylglucosamine transporter subunit IIABC [K02804; EC 2.7.1.193]
  M395_06830: PTS maltose transporter subunit IICB [K02791; EC 2.7.1.199, 2.7.1.208]
  M395_01960: PTS glucose transporter subunit IIABC [K20108; EC 2.7.1.208]
  M395_03160: PTS glucose transporter [K02810; EC 2.7.1.211]
  M395_04860: sugar permease [K02810; EC 2.7.1.211]
  M395_04205: PTS beta-glucoside transporter subunit IIABC [K02757; EC 2.7.1.-]
  M395_02105: PTS sucrose transporter subunit IIBC [K02757; EC 2.7.1.-]
  M395_05665: PTS alpha-glucoside transporter subunit IIBC [K02750; EC 2.7.1.208, 2.7.1.-]
  M395_00750: PTS trehalose transporter subunit IIABC [K02819; EC 2.7.1.201]
  M395_10850: PTS mannitol transporter subunit IIA [K02798; EC 2.7.1.197]
  M395_10870: PTS mannitol transporter subunit IIA [K02798; EC 2.7.1.197]
  M395_10855: PTS mannitol transferase subunit IIB [K02800; EC 2.7.1.197]
  M395_10880: PTS sugar transporter subunit IIC [K02800; EC 2.7.1.197]
  M395_00160: PTS lactose transporter subunit IIA [K02786; EC 2.7.1.207]
  M395_00600: PTS lactose transporter subunit IIA [K02786; EC 2.7.1.207]
  M395_00165: PTS lactose transporter subunit IIBC [K02788; EC 2.7.1.207]
  M395_00605: PTS lactose transporter subunit IIBC [K02788; EC 2.7.1.207]
  celC (M395_11950): PTS cellobiose transporter subunit IIA [K02759; EC 2.7.1.196, 2.7.1.205]
  M395_09335: PTS mannose transporter subunit IIA [K02759; EC 2.7.1.196, 2.7.1.205]
  M395_01485: PTS mannose transporter subunit IIA [K02759; EC 2.7.1.196, 2.7.1.205]
  celB (M395_11960): PTS cellbiose transporter subunit IIC [K02760; EC 2.7.1.196, 2.7.1.205]
  M395_03980: PTS cellobiose transporter subunit IIB [K02760; EC 2.7.1.196, 2.7.1.205]
  M395_09340: PTS cellobiose transporter subunit IIB [K02760; EC 2.7.1.196, 2.7.1.205]
  M395_01480: PTS cellobiose transporter subunit IIB [K02760; EC 2.7.1.196, 2.7.1.205]
  M395_04950: PTS glucose transporter subunit IIABC [K02761]
  celD (M395_11940): PTS cellobiose transporter subunit IIC [K02761]
  M395_09330: PTS cellobiose transporter subunit IIC [K02761]
  M395_03030: PTS sugar transporter [K02761]
  M395_02940: PTS lactose transporter subunit IIC [K02761]
  M395_01470: PTS lactose transporter subunit IIC [K02761]
  M395_01490: PTS lactose transporter subunit IIC [K02761]
  M395_06800: PTS lactose transporter subunit IIC [K02761]
  M395_11060: PTS cellobiose transporter subunit IIC [K02761]
  M395_11080: PTS cellobiose transporter subunit IIC [K02761]
  M395_08965: PTS fructose transporter subunit IIA [K02793; EC 2.7.1.191]
  M395_04450: PTS fructose transporter subunit IIA [K02793; EC 2.7.1.191]
  M395_01080: hypothetical protein [K02793; EC 2.7.1.191]
  M395_09550: PTS friuctose transporter subunit IIB [K02794; EC 2.7.1.191]
  M395_09545: PTS mannose transporter subunit IIAB [K02794; EC 2.7.1.191]
  M395_11270: PTS friuctose transporter subunit IIB [K02794; EC 2.7.1.191]
  M395_08975: PTS sorbose transporter subunit IIB [K02794; EC 2.7.1.191]
  M395_11265: PTS sorbose transporter subunit IIC [K02795]
  M395_08275: PTS sugar transporter [K02795]
  M395_04440: PTS fructose transporter subunit IIC [K02795]
  M395_09540: PTS alpha-glucoside transporter subunit IIBC [K02795]
  M395_01090: PTS sugar transporter subunit IIC [K02795]
  M395_04445: PTS fructose transporter subunit IID [K02796]
  M395_11260: PTS mannose transporter subunit IID [K02796]
  M395_09535: PTS mannose transporter subunit IID [K02796]
  M395_08265: PTS fructose transporter subunit IIA [K19506; EC 2.7.1.-]
  M395_10540: PTS mannose transporter subunit IIA [K19506; EC 2.7.1.-]
  M395_10535: PTS sugar transporter [K19507; EC 2.7.1.-]
  M395_08270: PTS sugar transporter [K19507; EC 2.7.1.-]
  M395_10530: PTS sugar transporter [K19508]
  M395_08280: PTS mannose transporter subunit IID [K19509]
  M395_10525: PTS mannose transporter subunit IID [K19509]
  M395_08985: PTS sorbose transporter subunit IIC [K17466]
  M395_08980: PTS mannose transporter subunit IID [K17467]
  M395_10930: PTS sorbitol transporter subunit IIA [K02781; EC 2.7.1.198]
  M395_06850: PTS ascorbate transporter subunit IIA [K02821; EC 2.7.1.194]
  M395_08400: PTS lactose transporter subunit IIB [K02822; EC 2.7.1.194]
  M395_01430: PTS ascorbate transporter subunit IIB [K02822; EC 2.7.1.194]
  M395_06860: PTS ascorbate transporter subunit IIB [K02822; EC 2.7.1.194]
  M395_01655: PTS ascorbate transporter subunit IIB [K02822; EC 2.7.1.194]
  M395_08395: PTS ascorbate transporter subunit IIC [K03475]
  M395_01435: PTS ascorbate transporter subunit IIC [K03475]
  M395_06855: PTS ascorbate transporter subunit IIC [K03475]
  M395_01660: PTS beta-glucoside transporter subunit IIBC [K03475]
  M395_11280: PTS fructose transporter subunit IIC [K02770; EC 2.7.1.202]
  M395_04395: PTS fructose transporter subunit IIC [K02770; EC 2.7.1.202]
  M395_12745: PTS lactose transporter subunit IIBC [K02770; EC 2.7.1.202]
  M395_05910: PTS fructose transporter subunit IIC [K02770; EC 2.7.1.202]
  M395_10080: FruA [K02770; EC 2.7.1.202]
  M395_12750: PTS fructose transporter subunit IIB [K02769; EC 2.7.1.202]
  M395_11285: PTS fructose transporter subunit IIB [K02769; EC 2.7.1.202]
  M395_11295: PTS fructose transporter subunit IIB [K02769; EC 2.7.1.202]
  M395_12755: PTS mannose transporter subunit IIAB [K02768; EC 2.7.1.202]
  M395_04400: PTS fructose transporter subunit IIA [K02768; EC 2.7.1.202]
  M395_10085: PTS sugar transporter subunit IIA [K02768; EC 2.7.1.202]
  M395_11290: PTS fructose transporter subunit IIA [K02768; EC 2.7.1.202]
  M395_05905: phosphofructokinase [K00882; EC 2.7.1.56]
  M395_11300: PTS galactitol transporter subunit IIB [K02806; EC 2.7.1.-]
